Inositol phosphate metabolism in Pseudomonas aeruginosa
Subsystem of Pseudomonas_aeruginosa_T52373_SEED_model (liaochen1988/Source_code_for_Pseudomonas_Metabolomics_Paper), a genome-scale metabolic model of Pseudomonas aeruginosa. It holds 6 reactions and 11 genes.
The model file names no subsystems; reactions are grouped by the subsystem or pathway that their identifiers have in BiGG, VMH, KEGG or MetaCyc, so a group may be only a fragment of its pathway.

- H2O + Inositol 1-phosphate => Phosphate + L-Inositol in the cytosol_0. 1D myo Inositol 1 phosphate phosphohydrolase (EC 3.1.3.25), encoded by fig|287.6632.peg.1175.
- H2O + 1-Phosphatidyl-1D-myo-inositol 3,4-bisphosphate <=> Phosphate + H+ + 1-Phosphatidyl-1D-myo-inositol 3-phosphate in the cytosol_0. 1-phosphatidyl-1D-myo-inositol-3,4-bisphosphate 4-phosphohydrolase (EC 3.1.3.66), encoded by fig|287.6632.peg.5512.
- H2O + Inositol 3,4-bisphosphate <=> Phosphate + 2 H+ + Inositol 3-phosphate in the cytosol_0. D-myo-Inositol-3,4-bisphosphate 4-phosphohydrolase (EC 3.1.3.66), encoded by fig|287.6632.peg.5512.
- H2O + Phytate <=> Phosphate + H+ + Inositol 1,2,3,5,6-pentakisphosphate in the cytosol_0. myo inositol hexakisphosphate 4 phosphohydrolase (EC 3.1.3.26, 3.1.3.62), encoded by fig|287.6632.peg.358 or fig|287.6632.peg.4123 or fig|287.6632.peg.4064 or fig|287.6632.peg.5283 or fig|287.6632.peg.3409 or fig|287.6632.peg.5900 or fig|287.6632.peg.1748 or fig|287.6632.peg.5635.
- H2O + Inositol 4-phosphate => Phosphate + L-Inositol in the cytosol_0. 1D myo Inositol 4 phosphate phosphohydrolase (EC 3.1.3.25), encoded by fig|287.6632.peg.1175.
- ATP + Ins(1,4,5)P3 <=> ADP + Inositol 1,3,4,5-tetrakisphosphate in the cytosol_0. ATP:1D-myo-inositol-1,4,5-trisphosphate 3-phosphotransferase (EC 2.7.1.127), encoded by fig|287.6632.peg.2027.